224308.43 (emmamglass/ProbioticsAndWomensHealth): Biosynthesis of 12-, 14- and 16-membered macrolides
Organism: Bacillus subtilis subsp. subtilis str. 168
25 reactions and 6 genes.
The model file names no subsystems; reactions are grouped by the subsystem or pathway that their identifiers have in BiGG, VMH, KEGG or MetaCyc, so a group may be only a fragment of its pathway.
The model names genes by KEGG entries, such as sma:SAVERM_939. These are probably homologs, not this organism's own genes.

1. R06483 (rxn15629_c)
   7 Malonyl-CoA + Isobutyryl-CoA + 5 L-methylmalonyl-CoA + 9 NADPH + 21 H+ <-> 6,8a-Seco-6,8a-deoxy-5-oxoavermectin ''1b'' aglycone + 6 H2O + 9 NADP + 13 CoA + 12 CO2  (cytosol)
   Genes: sma:SAVERM_939 or sma:SAVERM_943

2. R06482 (rxn15627_c)
   9 NADPH + 21 H+ + 7 Malonyl-CoA + Isobutyryl-CoA + 5 L-methylmalonyl-CoA <-> 6,8a-Seco-6,8a-deoxy-5-oxoavermectin ''2b'' aglycone + 5 H2O + 9 NADP + 13 CoA + 12 CO2  (cytosol)
   Genes: sma:SAVERM_939 or sma:SAVERM_943

3. R06480 (rxn15623_c)
   2-Methylbutyryl-CoA + 9 NADPH + 21 H+ + 7 Malonyl-CoA + 5 L-methylmalonyl-CoA <-> 6,8a-Seco-6,8a-deoxy-5-oxoavermectin ''2a'' aglycone + 5 H2O + 9 NADP + 13 CoA + 12 CO2  (cytosol)
   Genes: sma:SAVERM_939 or sma:SAVERM_943

4. R06481 (rxn15625_c)
   9 NADPH + 21 H+ + 7 Malonyl-CoA + 2-Methylbutyryl-CoA + 5 L-methylmalonyl-CoA <-> 6,8a-Seco-6,8a-deoxy-5-oxoavermectin ''1a'' aglycone + 6 H2O + 9 NADP + 13 CoA + 12 CO2  (cytosol)
   Genes: sma:SAVERM_939 or sma:SAVERM_943

5. rxn04359 (rxn04359_c), EC 2.4.1.-
   dTDP-L-oleandrose + Avermectin A1b aglycone <-> Avermectin A1b monosaccharide + dTDP  (cytosol)
   Genes: sma:SAVERM_945

6. rxn04360 (rxn04360_c), EC 2.4.1.-
   dTDP-L-oleandrose + Avermectin A1b monosaccharide <-> Avermectin A1b + dTDP  (cytosol)
   Genes: sma:SAVERM_945

7. rxn04357 (rxn04357_c), EC 2.4.1.-
   Avermectin B1b aglycone + dTDP-L-oleandrose <-> Avermectin B1b monosaccharide + dTDP  (cytosol)
   Genes: sma:SAVERM_945

8. rxn04351 (rxn04351_c), EC 2.4.1.-
   Avermectin A1a aglycone + dTDP-L-oleandrose <-> Avermectin A1a monosaccharide + dTDP  (cytosol)
   Genes: sma:SAVERM_945

9. rxn04347 (rxn04347_c), EC 2.4.1.-
   Avermectin A2a aglycone + dTDP-L-oleandrose <-> Avermectin A2a monosaccharide + dTDP  (cytosol)
   Genes: sma:SAVERM_945

10. rxn04350 (rxn04350_c), EC 2.4.1.-
   Avermectin B1a monosaccharide + dTDP-L-oleandrose <-> Avermectin B1a + dTDP  (cytosol)
   Genes: sma:SAVERM_945

11. rxn04346 (rxn04346_c), EC 2.4.1.-
   Avermectin B2a monosaccharide + dTDP-L-oleandrose <-> Avermectin B2a + dTDP  (cytosol)
   Genes: sma:SAVERM_945

12. rxn04352 (rxn04352_c), EC 2.4.1.-
   dTDP-L-oleandrose + Avermectin A1a monosaccharide <-> Avermectin A1a + dTDP  (cytosol)
   Genes: sma:SAVERM_945

13. rxn04354 (rxn04354_c), EC 2.4.1.-
   Avermectin B2b monosaccharide + dTDP-L-oleandrose <-> Avermectin B2b + dTDP  (cytosol)
   Genes: sma:SAVERM_945

14. rxn04356 (rxn04356_c), EC 2.4.1.-
   Avermectin A2b monosaccharide + dTDP-L-oleandrose <-> Avermectin A2b + dTDP  (cytosol)
   Genes: sma:SAVERM_945

15. rxn04349 (rxn04349_c), EC 2.4.1.-
   Avermectin B1a aglycone + dTDP-L-oleandrose <-> Avermectin B1a monosaccharide + dTDP  (cytosol)
   Genes: sma:SAVERM_945

16. rxn04345 (rxn04345_c), EC 2.4.1.-
   Avermectin B2a aglycone + dTDP-L-oleandrose <-> Avermectin B2a monosaccharide + dTDP  (cytosol)
   Genes: sma:SAVERM_945

17. rxn04358 (rxn04358_c), EC 2.4.1.-
   dTDP-L-oleandrose + Avermectin B1b monosaccharide <-> Avermectin B1b + dTDP  (cytosol)
   Genes: sma:SAVERM_945

18. rxn04355 (rxn04355_c), EC 2.4.1.-
   Avermectin A2b aglycone + dTDP-L-oleandrose <-> Avermectin A2b monosaccharide + dTDP  (cytosol)
   Genes: sma:SAVERM_945

19. rxn04348 (rxn04348_c), EC 2.4.1.-
   dTDP-L-oleandrose + Avermectin A2a monosaccharide <-> Avermectin A2a + dTDP  (cytosol)
   Genes: sma:SAVERM_945

20. rxn04353 (rxn04353_c), EC 2.4.1.-
   Avermectin B2b aglycone + dTDP-L-oleandrose <-> Avermectin B2b monosaccharide + dTDP  (cytosol)
   Genes: sma:SAVERM_945

21. Dtdp-L-Mycarose:Demethyllactenocin 4'-O-Alpha-Mycarosyltransferase (rxn04313_c), EC 2.4.1.-
   dTDP-L-mycarose + Demethyllactenocin <-> Demethylmacrocin + dTDP  (cytosol)
   Genes: ag:AAD41824

22. R06449 (rxn15616_c)
   5-O-beta-D-Mycaminosyltylactone + 3 NADPH + 3 O2 + 3 H+ -> 5-O-beta-D-Mycaminosyltylonolide + 4 H2O + 3 NADP  (cytosol)
   Genes: ag:AAA21341

23. rxn04323 (rxn04323_c), EC 1.14.13.185
   YC-17 + NADPH + O2 + H+ -> Neomethymycin + H2O + NADP  (cytosol)
   Genes: ag:AAC68886

24. rxn04324 (rxn04324_c)
   NADPH + O2 + H+ + YC-17 -> Methymycin + H2O + NADP  (cytosol)
   Genes: ag:AAC68886

25. rxn04325 (rxn04325_c)
   Narbomycin + NADPH + O2 + H+ -> Pikromycin + H2O + NADP  (cytosol)
   Genes: ag:AAC68886

Genes: sma:SAVERM_939, sma:SAVERM_943, sma:SAVERM_945, ag:AAA21341, ag:AAC68886, ag:AAD41824